Arachidonic acid metabolism in Homo sapiens
Subsystem of blankName (saracardoso/Metabolic_Models), a genome-scale metabolic model of Homo sapiens. It holds 118 reactions and 107 genes.

1. MAR00931, EC 1.14.14.1
   arachidonate + H+ + NADPH + O2 => 7-HETE + H2O + NADP+  (cytosol)
   Genes: CYP3A43 or CYP2D6 or CYP3A5 or CYP2C18 or CYP2E1 or CYP2J2 or CYP19A1 or CYP1B1 or CYP2C9 or CYP2C8 or CYP1A1 or CYP1A2 or CYP4B1 or CYP2U1 or CYP3A4 or CYP3A7 or CYP2C19 or CYP2S1 or CYP4F11 or CYP4Z1 or CYP4F12 or CYP4X1 or CYP4F8 or CYP2B6 or CYP2F1 or CYP2A13 or CYP2A7 or CYP2A6 or CYP3A7-CYP3A51P

2. MAR00932, EC 1.14.14.1
   arachidonate + H+ + NADPH + O2 => 8-HETE + H2O + NADP+  (cytosol)
   Genes: CYP3A43 or CYP2D6 or CYP3A5 or CYP2C18 or CYP2E1 or CYP2J2 or CYP19A1 or CYP1B1 or CYP2C9 or CYP2C8 or CYP1A1 or CYP1A2 or CYP4B1 or CYP2U1 or CYP3A4 or CYP3A7 or CYP2C19 or CYP2S1 or CYP4F11 or CYP4Z1 or CYP4F12 or CYP4X1 or CYP4F8 or CYP2B6 or CYP2F1 or CYP2A13 or CYP2A7 or CYP2A6 or CYP3A7-CYP3A51P

3. MAR00933, EC 1.14.14.1
   arachidonate + H+ + NADPH + O2 => 9-HETE + H2O + NADP+  (cytosol)
   Genes: CYP3A43 or CYP2D6 or CYP3A5 or CYP2C18 or CYP2E1 or CYP2J2 or CYP19A1 or CYP1B1 or CYP2C9 or CYP2C8 or CYP1A1 or CYP1A2 or CYP4B1 or CYP2U1 or CYP3A4 or CYP3A7 or CYP2C19 or CYP2S1 or CYP4F11 or CYP4Z1 or CYP4F12 or CYP4X1 or CYP4F8 or CYP2B6 or CYP2F1 or CYP2A13 or CYP2A7 or CYP2A6 or CYP3A7-CYP3A51P

4. MAR00934, EC 1.14.14.1
   arachidonate + H+ + NADPH + O2 => 10-HETE + H2O + NADP+  (cytosol)
   Genes: CYP3A43 or CYP2D6 or CYP3A5 or CYP2C18 or CYP2E1 or CYP2J2 or CYP19A1 or CYP1B1 or CYP2C9 or CYP2C8 or CYP1A1 or CYP1A2 or CYP4B1 or CYP2U1 or CYP3A4 or CYP3A7 or CYP2C19 or CYP2S1 or CYP4F11 or CYP4Z1 or CYP4F12 or CYP4X1 or CYP4F8 or CYP2B6 or CYP2F1 or CYP2A13 or CYP2A7 or CYP2A6 or CYP3A7-CYP3A51P

5. MAR00935, EC 1.14.14.1
   arachidonate + H+ + NADPH + O2 => 11-HETE + H2O + NADP+  (cytosol)
   Genes: CYP3A43 or CYP2D6 or CYP3A5 or CYP2C18 or CYP2E1 or CYP2J2 or CYP19A1 or CYP1B1 or CYP2C9 or CYP2C8 or CYP1A1 or CYP1A2 or CYP4B1 or CYP2U1 or CYP3A4 or CYP3A7 or CYP2C19 or CYP2S1 or CYP4F11 or CYP4Z1 or CYP4F12 or CYP4X1 or CYP4F8 or CYP2B6 or CYP2F1 or CYP2A13 or CYP2A7 or CYP2A6 or CYP3A7-CYP3A51P

6. MAR00936, EC 1.14.14.1
   arachidonate + H+ + NADPH + O2 => 13-HETE + H2O + NADP+  (cytosol)
   Genes: CYP3A43 or CYP2D6 or CYP3A5 or CYP2C18 or CYP2E1 or CYP2J2 or CYP19A1 or CYP1B1 or CYP2C9 or CYP2C8 or CYP1A1 or CYP1A2 or CYP4B1 or CYP2U1 or CYP3A4 or CYP3A7 or CYP2C19 or CYP2S1 or CYP4F11 or CYP4Z1 or CYP4F12 or CYP4X1 or CYP4F8 or CYP2B6 or CYP2F1 or CYP2A13 or CYP2A7 or CYP2A6 or CYP3A7-CYP3A51P

7. MAR00937, EC 1.14.14.1
   arachidonate + H+ + NADPH + O2 => 16(R)-HETE + H2O + NADP+  (cytosol)
   Genes: CYP3A43 or CYP2D6 or CYP3A5 or CYP2C18 or CYP2E1 or CYP2J2 or CYP19A1 or CYP1B1 or CYP2C9 or CYP2C8 or CYP1A1 or CYP1A2 or CYP4B1 or CYP2U1 or CYP3A4 or CYP3A7 or CYP2C19 or CYP2S1 or CYP4F11 or CYP4Z1 or CYP4F12 or CYP4X1 or CYP4F8 or CYP2B6 or CYP2F1 or CYP2A13 or CYP2A7 or CYP2A6
   KEGG R07054; MetaNetX MNXR110764

8. MAR00938, EC 1.14.14.1
   arachidonate + H+ + NADPH + O2 => 17-HETE + H2O + NADP+  (cytosol)
   Genes: CYP3A43 or CYP2D6 or CYP3A5 or CYP2C18 or CYP2E1 or CYP2J2 or CYP19A1 or CYP1B1 or CYP2C9 or CYP2C8 or CYP1A1 or CYP1A2 or CYP4B1 or CYP2U1 or CYP3A4 or CYP3A7 or CYP2C19 or CYP2S1 or CYP4F11 or CYP4Z1 or CYP4F12 or CYP4X1 or CYP4F8 or CYP2B6 or CYP2F1 or CYP2A13 or CYP2A7 or CYP2A6 or CYP3A7-CYP3A51P

9. MAR00939, EC 1.14.14.1
   arachidonate + H+ + NADPH + O2 => 18-HETE + H2O + NADP+  (cytosol)
   Genes: CYP3A43 or CYP2D6 or CYP3A5 or CYP2C18 or CYP2E1 or CYP2J2 or CYP19A1 or CYP1B1 or CYP2C9 or CYP2C8 or CYP1A1 or CYP1A2 or CYP4B1 or CYP2U1 or CYP3A4 or CYP3A7 or CYP2C19 or CYP2S1 or CYP4F11 or CYP4Z1 or CYP4F12 or CYP4X1 or CYP4F8 or CYP2B6 or CYP2F1 or CYP2A13 or CYP2A7 or CYP2A6 or CYP3A7-CYP3A51P

10. MAR00940, EC 1.14.14.1
   arachidonate + H+ + NADPH + O2 => 19(S)-HETE + H2O + NADP+  (cytosol)
   Genes: CYP3A43 or CYP2D6 or CYP3A5 or CYP2C18 or CYP2E1 or CYP2J2 or CYP19A1 or CYP1B1 or CYP2C9 or CYP2C8 or CYP1A1 or CYP1A2 or CYP4B1 or CYP2U1 or CYP3A4 or CYP3A7 or CYP2C19 or CYP2S1 or CYP4F11 or CYP4Z1 or CYP4F12 or CYP4X1 or CYP4F8 or CYP2B6 or CYP2F1 or CYP2A13 or CYP2A7 or CYP2A6
   KEGG R07046; MetaNetX MNXR110756

11. MAR00941, EC 1.14.15.3
   arachidonate + H+ + NADPH + O2 => 20-hydroxy-arachidonate + H2O + NADP+  (cytosol)
   Genes: CYP4A22 or CYP4A11
   KEGG R07041; MetaNetX MNXR110751 Closed in the default model.

12. MAR00942, EC 1.14.14.1
   arachidonate + H+ + NADPH + O2 => 5,6-EET + H2O + NADP+  (cytosol)
   Genes: CYP3A43 or CYP2D6 or CYP3A5 or CYP2C18 or CYP2E1 or CYP2J2 or CYP19A1 or CYP1B1 or CYP2C9 or CYP2C8 or CYP1A1 or CYP1A2 or CYP4B1 or CYP2U1 or CYP3A4 or CYP3A7 or CYP2C19 or CYP2S1 or CYP4F11 or CYP4Z1 or CYP4F12 or CYP4X1 or CYP4F8 or CYP2B6 or CYP2F1 or CYP2A13 or CYP2A7 or CYP2A6
   KEGG R07052; MetaNetX MNXR110762 Closed in the default model.

13. MAR00945, EC 3.3.2.9, 3.3.2.10
   5,6-EET + H2O => 5,6-DHET  (cytosol)
   Genes: EPHX2 or EPHX1
   KEGG R07111; MetaNetX MNXR110819

14. MAR00943, EC 1.14.14.1
   arachidonate + FADH2 + O2 => 5,6-EET + FAD + H2O  (cytosol)
   Genes: CYP3A43 or CYP2D6 or CYP3A5 or CYP2C18 or CYP2E1 or CYP2J2 or CYP19A1 or CYP1B1 or CYP2C9 or CYP2C8 or CYP1A1 or CYP1A2 or CYP4B1 or CYP2U1 or CYP3A4 or CYP3A7 or CYP2C19 or CYP2S1 or CYP4F11 or CYP4Z1 or CYP4F12 or CYP4X1 or CYP4F8 or CYP2B6 or CYP2F1 or CYP2A13 or CYP2A7 or CYP2A6 or CYP3A7-CYP3A51P
   Evidence: PMID 8651708
   MetaNetX MNXR103862

15. MAR00944, EC 1.14.14.1
   arachidonate + FADH2 + O2 => 5,6-EET + FAD + H2O  (endoplasmic reticulum)
   Genes: CYP3A43 or CYP2D6 or CYP3A5 or CYP2C18 or CYP2E1 or CYP2J2 or CYP19A1 or CYP1B1 or CYP2C9 or CYP2C8 or CYP1A1 or CYP1A2 or CYP4B1 or CYP2U1 or CYP3A4 or CYP3A7 or CYP2C19 or CYP2S1 or CYP4F11 or CYP4Z1 or CYP4F12 or CYP4X1 or CYP4F8 or CYP2B6 or CYP2F1 or CYP2A13 or CYP2A7 or CYP2A6 or CYP3A7-CYP3A51P
   Evidence: PMID 8651708
   MetaNetX MNXR103862

16. MAR00946, EC 1.14.14.1
   arachidonate + H+ + NADPH + O2 => 8,9-EET + H2O + NADP+  (cytosol)
   Genes: CYP3A43 or CYP2D6 or CYP3A5 or CYP2C18 or CYP2E1 or CYP2J2 or CYP19A1 or CYP1B1 or CYP2C9 or CYP2C8 or CYP1A1 or CYP1A2 or CYP4B1 or CYP2U1 or CYP3A4 or CYP3A7 or CYP2C19 or CYP2S1 or CYP4F11 or CYP4Z1 or CYP4F12 or CYP4X1 or CYP4F8 or CYP2B6 or CYP2F1 or CYP2A13 or CYP2A7 or CYP2A6
   KEGG R07051; MetaNetX MNXR110761 Closed in the default model.

17. MAR00949, EC 3.3.2.9, 3.3.2.10
   8,9-EET + H2O => 8,9-DHET  (cytosol)
   Genes: EPHX2 or EPHX1
   KEGG R07110; MetaNetX MNXR110818

18. MAR00947, EC 1.14.14.1
   arachidonate + FADH2 + O2 => 8,9-EET + FAD + H2O  (cytosol)
   Genes: CYP3A43 or CYP2D6 or CYP3A5 or CYP2C18 or CYP2E1 or CYP2J2 or CYP19A1 or CYP1B1 or CYP2C9 or CYP2C8 or CYP1A1 or CYP1A2 or CYP4B1 or CYP2U1 or CYP3A4 or CYP3A7 or CYP2C19 or CYP2S1 or CYP4F11 or CYP4Z1 or CYP4F12 or CYP4X1 or CYP4F8 or CYP2B6 or CYP2F1 or CYP2A13 or CYP2A7 or CYP2A6 or CYP3A7-CYP3A51P
   Evidence: PMID 8651708
   MetaNetX MNXR103864

19. MAR00948, EC 1.14.14.1
   arachidonate + FADH2 + O2 => 8,9-EET + FAD + H2O  (endoplasmic reticulum)
   Genes: CYP3A43 or CYP2D6 or CYP3A5 or CYP2C18 or CYP2E1 or CYP2J2 or CYP19A1 or CYP1B1 or CYP2C9 or CYP2C8 or CYP1A1 or CYP1A2 or CYP4B1 or CYP2U1 or CYP3A4 or CYP3A7 or CYP2C19 or CYP2S1 or CYP4F11 or CYP4Z1 or CYP4F12 or CYP4X1 or CYP4F8 or CYP2B6 or CYP2F1 or CYP2A13 or CYP2A7 or CYP2A6 or CYP3A7-CYP3A51P
   Evidence: PMID 8651708
   MetaNetX MNXR103864

20. MAR00950, EC 1.14.14.1
   arachidonate + H+ + NADPH + O2 => 11,12-EET + H2O + NADP+  (cytosol)
   Genes: CYP3A43 or CYP2D6 or CYP3A5 or CYP2C18 or CYP2E1 or CYP2J2 or CYP19A1 or CYP1B1 or CYP2C9 or CYP2C8 or CYP1A1 or CYP1A2 or CYP4B1 or CYP2U1 or CYP3A4 or CYP3A7 or CYP2C19 or CYP2S1 or CYP4F11 or CYP4Z1 or CYP4F12 or CYP4X1 or CYP4F8 or CYP2B6 or CYP2F1 or CYP2A13 or CYP2A7 or CYP2A6
   KEGG R07050; MetaNetX MNXR110760 Closed in the default model.

21. MAR00953, EC 3.3.2.9, 3.3.2.10
   11,12-EET + H2O => 11,12-DHET  (cytosol)
   Genes: EPHX2 or EPHX1
   KEGG R07109; MetaNetX MNXR110817

22. MAR01065, EC 1.1.1.35, 1.3.3.6, 2.3.1.154, 2.3.1.16, 3.1.2.2, 4.2.1.17, 5.1.99.4, 6.2.1.-
   11,12-EET + ATP + CoA + 2 H2O + NAD+ + O2 => 9,10-epoxy-(6Z,12Z)-octadecadienoic acid + acetyl-CoA + AMP + H2O2 + NADH + PPi  (cytosol)
   Genes: ACAA1 or HSD17B10 or HADHA or ACOX3 or ACOT7 or ACOT8 or ACOT2 or ECHS1 or SLC27A1 or HSD17B4 or BAAT or HADHB or HADH or SLC27A2 or SLC27A3 or AASDH or ACOX1 or ACSF2 or SLC27A4 or ACAA2 or ACSF3 or ACOT4 or ACOT1 or AMACR

23. MAR01066, EC 1.1.1.35, 1.3.3.6, 2.3.1.154, 2.3.1.16, 3.1.2.2, 4.2.1.17, 5.1.99.4, 6.2.1.-
   9,10-epoxy-(6Z,12Z)-octadecadienoic acid + ATP + CoA + 2 H2O + NAD+ + O2 => 7,8-epoxy-(4Z,10Z)-hexadecadienoic acid + acetyl-CoA + AMP + 2 H+ + H2O2 + NADH + PPi  (cytosol)
   Genes: ACAA1 or HSD17B10 or HADHA or ACOX3 or ACOT7 or ACOT8 or ACOT2 or ECHS1 or SLC27A1 or HSD17B4 or BAAT or HADHB or HADH or SLC27A2 or SLC27A3 or AASDH or ACOX1 or ACSF2 or SLC27A4 or ACAA2 or ACSF3 or ACOT4 or ACOT1 or AMACR

24. MAR01067, EC 1.1.1.35, 1.3.3.6, 2.3.1.154, 2.3.1.16, 3.1.2.2, 4.2.1.17, 5.1.99.4, 6.2.1.-
   7,8-epoxy-(4Z,10Z)-hexadecadienoic acid + ATP + CoA + 2 H2O + NAD+ + O2 => 5,6-epoxy-(8Z)-tetradecenoic acid + acetyl-CoA + AMP + H2O2 + NADH + PPi  (cytosol)
   Genes: ACAA1 or HSD17B10 or HADHA or ACOX3 or ACOT7 or ACOT8 or ACOT2 or ECHS1 or SLC27A1 or HSD17B4 or BAAT or HADHB or HADH or SLC27A2 or SLC27A3 or AASDH or ACOX1 or ACSF2 or SLC27A4 or ACAA2 or ACSF3 or ACOT4 or ACOT1 or AMACR

25. MAR00951, EC 1.14.14.1
   arachidonate + FADH2 + O2 => 11,12-EET + FAD + H2O  (cytosol)
   Genes: CYP3A43 or CYP2D6 or CYP3A5 or CYP2C18 or CYP2E1 or CYP2J2 or CYP19A1 or CYP1B1 or CYP2C9 or CYP2C8 or CYP1A1 or CYP1A2 or CYP4B1 or CYP2U1 or CYP3A4 or CYP3A7 or CYP2C19 or CYP2S1 or CYP4F11 or CYP4Z1 or CYP4F12 or CYP4X1 or CYP4F8 or CYP2B6 or CYP2F1 or CYP2A13 or CYP2A7 or CYP2A6 or CYP3A7-CYP3A51P
   Evidence: PMID 8651708
   MetaNetX MNXR103863

26. MAR00954, EC 1.14.14.1
   arachidonate + H+ + NADPH + O2 => 14,15-EET + H2O + NADP+  (cytosol)
   Genes: CYP3A43 or CYP2D6 or CYP3A5 or CYP2C18 or CYP2E1 or CYP2J2 or CYP19A1 or CYP1B1 or CYP2C9 or CYP2C8 or CYP1A1 or CYP1A2 or CYP4B1 or CYP2U1 or CYP3A4 or CYP3A7 or CYP2C19 or CYP2S1 or CYP4F11 or CYP4Z1 or CYP4F12 or CYP4X1 or CYP4F8 or CYP2B6 or CYP2F1 or CYP2A13 or CYP2A7 or CYP2A6
   KEGG R07048; MetaNetX MNXR110758 Closed in the default model.

27. MAR00957, EC 3.3.2.9, 3.3.2.10
   14,15-EET + H2O => 14,15-DHET  (cytosol)
   Genes: EPHX2 or EPHX1
   KEGG R07108; MetaNetX MNXR110816

28. MAR01068, EC 1.1.1.35, 1.3.3.6, 2.3.1.154, 2.3.1.16, 3.1.2.2, 4.2.1.17, 5.1.99.4, 6.2.1.-
   14,15-EET + ATP + CoA + 2 H2O + NAD+ + O2 => 12,13-epoxy-(6Z,9Z)-octadecadienoic acid + acetyl-CoA + AMP + H2O2 + NADH + PPi  (cytosol)
   Genes: ACAA1 or HSD17B10 or HADHA or ACOX3 or ACOT7 or ACOT8 or ACOT2 or ECHS1 or SLC27A1 or HSD17B4 or BAAT or HADHB or HADH or SLC27A2 or SLC27A3 or AASDH or ACOX1 or ACSF2 or SLC27A4 or ACAA2 or ACSF3 or ACOT4 or ACOT1 or AMACR

29. MAR01069, EC 1.1.1.35, 1.3.3.6, 2.3.1.154, 2.3.1.16, 3.1.2.2, 4.2.1.17, 5.1.99.4, 6.2.1.-
   12,13-epoxy-(6Z,9Z)-octadecadienoic acid + ATP + CoA + 2 H2O + NAD+ + O2 => 10,11-epoxy-(4Z,7Z)-hexadecadienoic acid + acetyl-CoA + AMP + 2 H+ + H2O2 + NADH + PPi  (cytosol)
   Genes: ACAA1 or HSD17B10 or HADHA or ACOX3 or ACOT7 or ACOT8 or ACOT2 or ECHS1 or SLC27A1 or HSD17B4 or BAAT or HADHB or HADH or SLC27A2 or SLC27A3 or AASDH or ACOX1 or ACSF2 or SLC27A4 or ACAA2 or ACSF3 or ACOT4 or ACOT1 or AMACR

30. MAR01070, EC 1.1.1.35, 1.3.3.6, 2.3.1.154, 2.3.1.16, 3.1.2.2, 4.2.1.17, 5.1.99.4, 6.2.1.-
   10,11-epoxy-(4Z,7Z)-hexadecadienoic acid + ATP + CoA + H+ + 2 H2O + NAD+ + O2 => 8,9-epoxy-(5Z)-tetradecenoic acid + acetyl-CoA + AMP + H2O2 + NADH + PPi  (cytosol)
   Genes: ACAA1 or HSD17B10 or HADHA or ACOX3 or ACOT7 or ACOT8 or ACOT2 or ECHS1 or SLC27A1 or HSD17B4 or BAAT or HADHB or HADH or SLC27A2 or SLC27A3 or AASDH or ACOX1 or ACSF2 or SLC27A4 or ACAA2 or ACSF3 or ACOT4 or ACOT1 or AMACR

31. MAR00955, EC 1.14.14.1
   arachidonate + FADH2 + O2 => 14,15-EET + FAD + H2O  (cytosol)
   Genes: CYP3A43 or CYP2D6 or CYP3A5 or CYP2C18 or CYP2E1 or CYP2J2 or CYP19A1 or CYP1B1 or CYP2C9 or CYP2C8 or CYP1A1 or CYP1A2 or CYP4B1 or CYP2U1 or CYP3A4 or CYP3A7 or CYP2C19 or CYP2S1 or CYP4F11 or CYP4Z1 or CYP4F12 or CYP4X1 or CYP4F8 or CYP2B6 or CYP2F1 or CYP2A13 or CYP2A7 or CYP2A6 or CYP3A7-CYP3A51P
   Evidence: PMID 8651708
   MetaNetX MNXR103865

32. MAR00956, EC 1.14.14.1
   arachidonate + FADH2 + O2 => 14,15-EET + FAD + H2O  (endoplasmic reticulum)
   Genes: CYP3A43 or CYP2D6 or CYP3A5 or CYP2C18 or CYP2E1 or CYP2J2 or CYP19A1 or CYP1B1 or CYP2C9 or CYP2C8 or CYP1A1 or CYP1A2 or CYP4B1 or CYP2U1 or CYP3A4 or CYP3A7 or CYP2C19 or CYP2S1 or CYP4F11 or CYP4Z1 or CYP4F12 or CYP4X1 or CYP4F8 or CYP2B6 or CYP2F1 or CYP2A13 or CYP2A7 or CYP2A6 or CYP3A7-CYP3A51P
   Evidence: PMID 8651708
   MetaNetX MNXR103865

33. MAR00958, EC 1.13.11.34
   arachidonate + O2 => 5(S)-HPETE  (cytosol)
   Genes: ALOX5
   Evidence: PMID 3118366, 3164719, 3006030
   KEGG R01595; MetaNetX MNXR124874

34. MAR00959, EC 1.13.11.34
   5(S)-HPETE => H2O + leukotriene A4  (cytosol)
   Genes: ALOX5
   Evidence: PMID 3164719, 3118366, 3006030
   KEGG R03058; MetaNetX MNXR107920

35. MAR00960, EC 1.11.1.9
   5(S)-HPETE + 2 GSH => 5(S)-HETE + GSSG + H2O  (cytosol)
   Genes: GPX7 or PRDX6 or GPX8 or GPX4 or GPX2 or GPX6 or GPX3 or GPX5 or GPX1
   KEGG R07034; MetaNetX MNXR110745 Closed in the default model.

36. MAR00961, EC 1.13.11.31
   5(S)-HETE + 2 H+ + O2 => H2O + leukotriene B4  (cytosol)
   Genes: ALOX12
   Evidence: PMID 1326548, 7929234
   MetaNetX MNXR103948

37. Carbonyl Reductase (NADPH) (MAR03886), EC 1.1.1.184
   leukotriene B4 + NADP+ => 5-oxo-12-HETE + H+ + NADPH  (cytosol)
   Genes: CBR1 or CBR3
   Evidence: PMID 1326548, 7929234
   MetaNetX MNXR103916 Closed in the default model.

38. MAR00979
   5-oxo-12-HETE <=> 5-oxo-6-trans-LTB4  (cytosol)
   Evidence: PMID 1326548, 7929234
   MetaNetX MNXR103915

39. Leukotriene-B4 20-Monooxygenase (MAR03909), EC 1.14.13.30
   H+ + leukotriene B4 + NADPH + O2 => 5,12,20-TriHETE + H2O + NADP+  (cytosol)
   Evidence: PMID 10224163, 2377602, 9837935
   MetaNetX MNXR103940

40. MAR00969, EC 1.14.13.30
   5(S)-HETE + H+ + NADPH + O2 => 20-hydroxy-5S-HETE + H2O + NADP+  (cytosol)
   Genes: CYP4F11 or CYP4F22 or CYP4F2 or CYP4F8 or CYP4F3
   Evidence: PMID 7929234, 1326548
   MetaNetX MNXR103917

41. MAR00971, EC 1.13.11.34
   5(S)-HETE + 2 H+ + O2 => 5,15-DiHETE + H2O  (cytosol)
   Genes: ALOX5
   Evidence: PMID 1326548, 7929234
   MetaNetX MNXR103918

42. MAR00973, EC 1.1.1.184
   5(S)-HETE + NADP+ <=> 5-oxo-ETE + H+ + NADPH  (cytosol)
   Genes: DHRS4 or CBR1 or CBR3
   Evidence: PMID 1326548, 7929234
   MetaNetX MNXR103919

43. MAR00976, EC 1.13.11.31
   5-oxo-ETE + 2 H+ + O2 => 5-oxo-12-HETE + H2O  (cytosol)
   Genes: ALOX12
   Evidence: PMID 7929234, 1326548
   MetaNetX MNXR103949

44. Arachidonate 12-Lipoxygenase (MAR03932), EC 1.13.11.31
   2 5-oxo-ETE + O2 => 2 5-oxo-12-HETE  (cytosol)
   Genes: ALOX12
   Evidence: PMID 1326548, 7929234
   MetaNetX MNXR103949 Closed in the default model.

45. MAR00963, EC 1.11.1.9
   5(S)-HPETE + 2 GSH => 5(S)-HETE + GSSG + H2O  (mitochondria)
   Genes: GPX7 or PRDX6 or GPX8 or GPX4 or GPX2 or GPX6 or GPX3 or GPX5 or GPX1
   KEGG R07034; MetaNetX MNXR110745

46. MAR00964, EC 1.13.11.31
   5(S)-HETE + 2 H+ + O2 => H2O + leukotriene B4  (mitochondria)
   Genes: ALOX12
   Evidence: PMID 1326548, 7929234
   MetaNetX MNXR103948

47. Carbonyl Reductase (NADPH) (MAR03887), EC 1.1.1.184
   leukotriene B4 + NADP+ => H+ + NADPH + 5-oxo-12-HETE  (mitochondria)
   Genes: DHRS4
   Evidence: PMID 1326548, 7929234
   MetaNetX MNXR103916 Closed in the default model.

48. Carbonyl Reductase (NADPH) (MAR03894), EC 1.1.1.184
   5(S)-HETE + NADP+ => H+ + NADPH + 5-oxo-ETE  (mitochondria)
   Genes: DHRS4
   Evidence: PMID 1326548, 7929234
   MetaNetX MNXR103919 Closed in the default model.

49. Arachidonate 12-Lipoxygenase (MAR03934), EC 1.13.11.31
   O2 + 2 5-oxo-ETE => 2 5-oxo-12-HETE  (mitochondria)
   Evidence: PMID 1326548, 7929234
   MetaNetX MNXR103949 Closed in the default model.

50. MAR00967, EC 1.13.11.31
   5(S)-HETE + 2 H+ + O2 => H2O + leukotriene B4  (endoplasmic reticulum)
   Genes: ALOX12
   Evidence: PMID 1326548, 7929234
   MetaNetX MNXR103948 Closed in the default model.

51. MAR00980, EC 1.1.1.184
   5,12-DiHETE + NADP+ => 5-oxo-12-HETE + H+ + NADPH  (cytosol)
   Genes: DHRS4 or CBR1 or CBR3
   Evidence: PMID 7929234, 1326548
   MetaNetX MNXR103916 Closed in the default model.

52. MAR00981, EC 1.14.13.30
   5,12-DiHETE + H+ + NADPH + O2 => 5,12,20-TriHETE + H2O + NADP+  (cytosol)
   Genes: CYP4F11 or CYP4F22 or CYP4F2 or CYP4F8 or CYP4F3
   Evidence: PMID 9837935, 2377602, 10224163
   MetaNetX MNXR103940 Closed in the default model.

53. MAR00983, EC 1.13.11.33
   arachidonate + O2 => 15(S)-HPETE  (cytosol)
   Genes: ALOX15 or ALOX15B
   KEGG R01593; MetaNetX MNXR107075 Closed in the default model.

54. MAR00991, EC 1.14.14.1
   15(S)-HPETE <=> 15H-11,12-EETA  (cytosol)
   Genes: CYP3A43 or CYP2D6 or CYP3A5 or CYP2C18 or CYP2E1 or CYP2J2 or CYP19A1 or CYP1B1 or CYP2C9 or CYP2C8 or CYP1A1 or CYP1A2 or CYP4B1 or CYP2U1 or CYP3A4 or CYP3A7 or CYP2C19 or CYP2S1 or CYP4F11 or CYP4Z1 or CYP4F12 or CYP4X1 or CYP4F8 or CYP2B6 or CYP2F1 or CYP2A13 or CYP2A7 or CYP2A6
   KEGG R07042; MetaNetX MNXR110752

55. MAR00992, EC 1.14.14.1
   11,12,15-THETA <=> 15H-11,12-EETA + H2O  (cytosol)
   Genes: CYP3A43 or CYP2D6 or CYP3A5 or CYP2C18 or CYP2E1 or CYP2J2 or CYP19A1 or CYP1B1 or CYP2C9 or CYP2C8 or CYP1A1 or CYP1A2 or CYP4B1 or CYP2U1 or CYP3A4 or CYP3A7 or CYP2C19 or CYP2S1 or CYP4F11 or CYP4Z1 or CYP4F12 or CYP4X1 or CYP4F8 or CYP2B6 or CYP2F1 or CYP2A13 or CYP2A7 or CYP2A6
   KEGG R07044; MetaNetX MNXR110754

56. MAR00993, EC 1.14.14.1
   11h-14,15-EETA <=> 15(S)-HPETE  (cytosol)
   Genes: CYP3A43 or CYP2D6 or CYP3A5 or CYP2C18 or CYP2E1 or CYP2J2 or CYP19A1 or CYP1B1 or CYP2C9 or CYP2C8 or CYP1A1 or CYP1A2 or CYP4B1 or CYP2U1 or CYP3A4 or CYP3A7 or CYP2C19 or CYP2S1 or CYP4F11 or CYP4Z1 or CYP4F12 or CYP4X1 or CYP4F8 or CYP2B6 or CYP2F1 or CYP2A13 or CYP2A7 or CYP2A6
   KEGG R07043; MetaNetX MNXR110753

57. MAR01010, EC 1.13.11.31
   14,15-DiHETE <=> 15(S)-HPETE  (cytosol)
   Genes: ALOX12
   Evidence: PMID 10224163
   KEGG R07043; MetaNetX MNXR103778

58. MAR01015, EC 1.13.11.34
   15(S)-HPETE + O2 => 5,6-epoxytetraene + H2O2  (cytosol)
   Genes: ALOX5
   Evidence: PMID 9870464, 11323741
   MetaNetX MNXR103777 Closed in the default model.

59. MAR01020, EC 3.3.2.9, 3.3.2.10
   5,6-epoxytetraene + H2O => lipoxin B4  (cytosol)
   Genes: EPHX2 or EPHX1
   Evidence: PMID 11323741, 9870464
   KEGG R07032; MetaNetX MNXR103779, MNXR110744 Closed in the default model.

60. MAR01025, EC 3.3.2.9, 3.3.2.10
   5,6-epoxytetraene + H2O => lipoxin A4  (cytosol)
   Genes: EPHX2 or EPHX1
   Evidence: PMID 9870464, 11323741
   KEGG R07031; MetaNetX MNXR103780, MNXR110743 Closed in the default model.

61. MAR00985, EC 1.13.11.33
   arachidonate + O2 => 15(S)-HPETE  (nucleus)
   Genes: ALOX15 or ALOX15B
   KEGG R01593

62. MAR01011, EC 1.13.11.31
   14,15-DiHETE <=> 15(S)-HPETE  (nucleus)
   Genes: ALOX12
   Evidence: PMID 10224163
   KEGG R07043; MetaNetX MNXR103778

63. MAR01016, EC 1.13.11.34
   15(S)-HPETE + O2 => 5,6-epoxytetraene + H2O2  (nucleus)
   Genes: ALOX5
   Evidence: PMID 9870464, 11323741
   MetaNetX MNXR103777 Closed in the default model.

64. MAR01021, EC 3.3.2.9, 3.3.2.10
   5,6-epoxytetraene + H2O <=> lipoxin B4  (nucleus)
   Genes: EPHX2 or EPHX1
   Evidence: PMID 11323741, 9870464
   KEGG R07032; MetaNetX MNXR103779, MNXR110744

65. MAR01026, EC 3.3.2.9, 3.3.2.10
   5,6-epoxytetraene + H2O <=> lipoxin A4  (nucleus)
   Genes: EPHX2 or EPHX1
   Evidence: PMID 9870464, 11323741
   KEGG R07031; MetaNetX MNXR110743

66. MAR00986, EC 1.13.11.33
   arachidonate + O2 => 15(S)-HPETE  (endoplasmic reticulum)
   Genes: ALOX15 or ALOX15B
   KEGG R01593

67. MAR01017, EC 1.13.11.34
   15(S)-HPETE + O2 => 5,6-epoxytetraene + H2O2  (endoplasmic reticulum)
   Genes: ALOX5
   Evidence: PMID 9870464, 11323741
   MetaNetX MNXR103777

68. MAR01022, EC 3.3.2.9, 3.3.2.10
   5,6-epoxytetraene + H2O <=> lipoxin B4  (endoplasmic reticulum)
   Genes: EPHX2 or EPHX1
   Evidence: PMID 11323741, 9870464
   KEGG R07032; MetaNetX MNXR103779, MNXR110744

69. MAR01027, EC 3.3.2.9, 3.3.2.10
   5,6-epoxytetraene + H2O <=> lipoxin A4  (endoplasmic reticulum)
   Genes: EPHX2 or EPHX1
   Evidence: PMID 9870464, 11323741
   KEGG R07031; MetaNetX MNXR103780, MNXR110743

70. MAR00994, EC 1.14.14.1
   11,14,15-THETA <=> 11h-14,15-EETA + H2O  (cytosol)
   Genes: CYP3A43 or CYP2D6 or CYP3A5 or CYP2C18 or CYP2E1 or CYP2J2 or CYP19A1 or CYP1B1 or CYP2C9 or CYP2C8 or CYP1A1 or CYP1A2 or CYP4B1 or CYP2U1 or CYP3A4 or CYP3A7 or CYP2C19 or CYP2S1 or CYP4F11 or CYP4Z1 or CYP4F12 or CYP4X1 or CYP4F8 or CYP2B6 or CYP2F1 or CYP2A13 or CYP2A7 or CYP2A6
   KEGG R07045; MetaNetX MNXR110755

71. MAR00995, EC 1.14.99.1
   arachidonate + H+ + NADPH + O2 => 15(R)-HETE + H2O + NADP+  (cytosol)
   Genes: PTGS2 or PTGS1

72. MAR00998, EC 1.13.11.34
   15(R)-HETE + O2 => (5S,6S)-epoxy-(15R)-hydroxy-ETE + H2O  (cytosol)
   Genes: ALOX5
   Evidence: PMID 11323741, 11323741, 9870464
   MetaNetX MNXR103597

73. MAR01002, EC 3.3.2.9, 3.3.2.10
   (5S,6S)-epoxy-(15R)-hydroxy-ETE + H2O <=> 15-epi-lipoxin A4  (cytosol)
   Genes: EPHX2 or EPHX1
   Evidence: PMID 11323741, 9870464, 11323741
   MetaNetX MNXR103586

74. MAR01006, EC 3.3.2.9, 3.3.2.10
   (5S,6S)-epoxy-(15R)-hydroxy-ETE + H2O <=> 15-epi-lipoxin B4  (cytosol)
   Genes: EPHX2 or EPHX1
   Evidence: PMID 11323741, 11323741, 9870464
   MetaNetX MNXR103588

75. MAR00997, EC 1.14.99.1
   arachidonate + H+ + NADPH + O2 => 15(R)-HETE + H2O + NADP+  (endoplasmic reticulum)
   Genes: PTGS2 or PTGS1

76. MAR01000, EC 1.13.11.34
   15(R)-HETE + O2 => (5S,6S)-epoxy-(15R)-hydroxy-ETE + H2O  (endoplasmic reticulum)
   Genes: ALOX5
   Evidence: PMID 11323741, 11323741, 9870464
   MetaNetX MNXR103597

77. MAR01004, EC 3.3.2.9, 3.3.2.10
   (5S,6S)-epoxy-(15R)-hydroxy-ETE + H2O <=> 15-epi-lipoxin A4  (endoplasmic reticulum)
   Genes: EPHX2 or EPHX1
   Evidence: PMID 11323741, 9870464, 11323741
   MetaNetX MNXR103586

78. MAR01008, EC 3.3.2.9, 3.3.2.10
   (5S,6S)-epoxy-(15R)-hydroxy-ETE + H2O <=> 15-epi-lipoxin B4  (endoplasmic reticulum)
   Genes: EPHX2 or EPHX1
   Evidence: PMID 11323741, 11323741, 9870464
   MetaNetX MNXR103588

79. MAR01013, EC 1.13.11.34
   14,15-DiHETE + 2 H+ + O2 => H2O + lipoxin B4  (cytosol)
   Genes: ALOX5
   Evidence: PMID 9870464, 11323741
   MetaNetX MNXR103782 Closed in the default model.

80. MAR01014, EC 1.13.11.34
   14,15-DiHETE + 2 H+ + O2 => H2O + lipoxin B4  (nucleus)
   Genes: ALOX5
   Evidence: PMID 9870464, 11323741
   MetaNetX MNXR103782

81. MAR01029, EC 1.13.11.31
   arachidonate + O2 => 12(S)-HPETE  (cytosol)
   Genes: ALOX12
   KEGG R01596; MetaNetX MNXR107078 Closed in the default model.

82. MAR01037, EC 1.13.11.31
   12(S)-HPETE + 2 GSH => 12(S)-HETE + GSSG + H2O  (cytosol)
   Genes: ALOX12

83. MAR01040
   12(S)-HETE + NADP+ => 12-oxoETE + H+ + NADPH  (cytosol)

84. MAR01071, EC 1.14.13.30
   12(S)-HETE + H+ + NADPH + O2 => 12,20-diHETE + H2O + NADP+  (cytosol)
   Genes: CYP4F11 or CYP4F22 or CYP4F2 or CYP4F8 or CYP4F3
   Evidence: PMID 3040745
   MetaNetX MNXR103946

85. MAR01073, EC 1.13.11.31
   12(S)-HETE + 2 H+ + O2 => 11,12-dihydroxy-(5E,7E,9E,14Z)-eicosatetraenoate + H2O  (cytosol)
   Genes: ALOX12

86. MAR01074, EC 1.3.1.-
   12(S)-HETE + H+ + NADH <=> 12-hetre + NAD+  (cytosol)
   Genes: PTGR1 or HSD17B12 or TECRL

87. MAR01075, EC 1.13.11.34
   12(S)-HETE + 2 H+ + O2 => H2O + leukotriene B4  (cytosol)
   Genes: ALOX5
   Evidence: PMID 9837935, 2377602, 10224163
   MetaNetX MNXR103939 Closed in the default model.

88. MAR01041, EC 5.4.4.-
   12(S)-HPETE <=> hepoxilin B3  (cytosol)
   KEGG R07040; MetaNetX MNXR110750

89. MAR01042
   H2O + hepoxilin B3 <=> trioxilin B3  (cytosol)
   KEGG R07037; MetaNetX MNXR110747

90. MAR01043, EC 1.11.1.9
   12(S)-HPETE <=> hepoxilin A3  (cytosol)
   Genes: GPX7 or PRDX6 or GPX8 or GPX4 or GPX2 or GPX6 or GPX3 or GPX5 or GPX1
   Evidence: PMID 9837935, 3942774, 2377602, 10224163
   KEGG R07039; MetaNetX MNXR103944, MNXR110749

91. MAR01050, EC 2.5.1.18
   GSH + hepoxilin A3 <=> hepoxilin A3-c  (cytosol)
   Genes: MGST1 or GSTO2 or GSTP1 or MGST2 or GSTT2 or GSTZ1 or GSTT2B or GSTM1 or GSTM5 or GSTM3 or MGST3 or PTGES or GSTO1 or HPGDS or GSTM4 or GSTA4 or GSTA3 or GSTA5 or GSTK1 or GSTM2 or GSTA1 or GSTA2
   Evidence: PMID 9755286
   MetaNetX MNXR103945

92. MAR01055, EC 3.3.2.9, 3.3.2.10
   H2O + hepoxilin A3 <=> trioxilin A3  (cytosol)
   Genes: EPHX2 or EPHX1
   Evidence: PMID 3942774
   MetaNetX MNXR103943

93. MAR01059, EC 1.14.13.30
   H+ + hepoxilin A3 + NADPH + O2 => 20-OH-hepoxilin A3 + H2O + NADP+  (cytosol)
   Genes: CYP4F11 or CYP4F22 or CYP4F2 or CYP4F8 or CYP4F3
   Evidence: PMID 9837935, 2377602, 10224163
   MetaNetX MNXR103942

94. MAR01030, EC 1.13.11.31
   arachidonate + O2 => 12(S)-HPETE  (extracellular)
   Genes: ALOX12
   KEGG R01596; MetaNetX MNXR107078 Closed in the default model.

95. MAR01045, EC 1.11.1.9
   12(S)-HPETE <=> hepoxilin A3  (extracellular)
   Genes: GPX7 or PRDX6 or GPX8 or GPX4 or GPX2 or GPX6 or GPX3 or GPX5 or GPX1
   Evidence: PMID 9837935, 3942774, 2377602, 10224163
   KEGG R07039; MetaNetX MNXR103944

96. MAR01033, EC 1.13.11.31
   arachidonate + O2 => 12(S)-HPETE  (endoplasmic reticulum)
   Genes: ALOX12
   KEGG R01596; MetaNetX MNXR107078

97. MAR01039, EC 1.13.11.31
   12(S)-HPETE + 2 GSH => 12(S)-HETE + GSSG + H2O  (endoplasmic reticulum)
   Genes: ALOX12

98. MAR01072, EC 1.14.13.30
   12(S)-HETE + H+ + NADPH + O2 => 12,20-diHETE + H2O + NADP+  (endoplasmic reticulum)
   Genes: CYP4F11 or CYP4F22 or CYP4F2 or CYP4F8 or CYP4F3
   Evidence: PMID 3040745
   MetaNetX MNXR103946

99. MAR01077, EC 1.13.11.34
   12(S)-HETE + 2 H+ + O2 => H2O + leukotriene B4  (endoplasmic reticulum)
   Genes: ALOX5
   Evidence: PMID 9837935, 2377602, 10224163
   MetaNetX MNXR103939 Closed in the default model.

100. MAR01049, EC 1.11.1.9
   12(S)-HPETE <=> hepoxilin A3  (endoplasmic reticulum)
   Genes: GPX7 or PRDX6 or GPX8 or GPX4 or GPX2 or GPX6 or GPX3 or GPX5 or GPX1
   Evidence: PMID 9837935, 3942774, 2377602, 10224163
   KEGG R07039; MetaNetX MNXR103944

101. MAR01057, EC 3.3.2.9, 3.3.2.10
   H2O + hepoxilin A3 <=> trioxilin A3  (endoplasmic reticulum)
   Genes: EPHX2 or EPHX1
   Evidence: PMID 3942774
   MetaNetX MNXR103943

102. MAR01061, EC 1.14.13.30
   H+ + hepoxilin A3 + NADPH + O2 => 20-OH-hepoxilin A3 + H2O + NADP+  (endoplasmic reticulum)
   Genes: CYP4F11 or CYP4F22 or CYP4F2 or CYP4F8 or CYP4F3
   Evidence: PMID 9837935, 2377602, 10224163
   MetaNetX MNXR103942

103. MAR01062, EC 1.13.11.31
   arachidonate + O2 => 8(S)-HPETE  (cytosol)
   Genes: ALOX12
   KEGG R07053; MetaNetX MNXR110763

104. MAR01063, EC 1.13.11.31
   8(S)-HPETE + 2 GSH => 8(S)-HETE + GSSG + H2O  (cytosol)
   Genes: ALOX12

105. MAR01064, EC 1.13.11.31
   arachidonate + O2 => (11R)-HPETE  (cytosol)
   Genes: ALOX12
   KEGG R07047; MetaNetX MNXR110757

106. MAR03015, EC 3.1.2.2, 3.1.2.22
   arachidonyl-CoA + H2O => arachidonate + CoA + H+  (peroxisome)
   Genes: ACOT7 or ACOT2 or PPT1 or BAAT or ACOT4 or ACOT1 or ACOT6 or PPT2 or EGFL8
   Evidence: PMID 10092594, 6151837
   KEGG R08183; MetaNetX MNXR105320, MNXR99131 Closed in the default model.

107. MAR00987, EC 1.13.11.33
   arachidonate + O2 => 15(S)-HPETE  (peroxisome)
   Genes: ALOX15 or ALOX15B
   KEGG R01593

108. MAR01018, EC 1.13.11.34
   15(S)-HPETE + O2 => 5,6-epoxytetraene + H2O2  (peroxisome)
   Genes: ALOX5
   Evidence: PMID 9870464, 11323741
   MetaNetX MNXR103777

109. MAR01023, EC 3.3.2.9, 3.3.2.10
   5,6-epoxytetraene + H2O <=> lipoxin B4  (peroxisome)
   Genes: EPHX2 or EPHX1
   Evidence: PMID 11323741, 9870464
   KEGG R07032; MetaNetX MNXR103779, MNXR110744

110. MAR01028, EC 3.3.2.9, 3.3.2.10
   5,6-epoxytetraene + H2O <=> lipoxin A4  (peroxisome)
   Genes: EPHX2 or EPHX1
   Evidence: PMID 9870464, 11323741
   KEGG R07031; MetaNetX MNXR103780, MNXR110743

111. MAR00996, EC 1.14.99.1
   arachidonate + H+ + NADPH + O2 => 15(R)-HETE + H2O + NADP+  (peroxisome)
   Genes: PTGS2 or PTGS1

112. MAR00999, EC 1.13.11.34
   15(R)-HETE + O2 => (5S,6S)-epoxy-(15R)-hydroxy-ETE + H2O  (peroxisome)
   Genes: ALOX5
   Evidence: PMID 11323741, 11323741, 9870464
   MetaNetX MNXR103597

113. MAR01003, EC 3.3.2.9, 3.3.2.10
   (5S,6S)-epoxy-(15R)-hydroxy-ETE + H2O <=> 15-epi-lipoxin A4  (peroxisome)
   Genes: EPHX2 or EPHX1
   Evidence: PMID 11323741, 9870464, 11323741
   MetaNetX MNXR103586

114. MAR01007, EC 3.3.2.9, 3.3.2.10
   (5S,6S)-epoxy-(15R)-hydroxy-ETE + H2O <=> 15-epi-lipoxin B4  (peroxisome)
   Genes: EPHX2 or EPHX1
   Evidence: PMID 11323741, 11323741, 9870464
   MetaNetX MNXR103588

115. MAR01034, EC 1.13.11.31
   arachidonate + O2 => 12(S)-HPETE  (peroxisome)
   Genes: ALOX12
   KEGG R01596; MetaNetX MNXR107078

116. MAR01048, EC 1.11.1.9
   12(S)-HPETE <=> hepoxilin A3  (peroxisome)
   Genes: GPX7 or PRDX6 or GPX8 or GPX4 or GPX2 or GPX6 or GPX3 or GPX5 or GPX1
   Evidence: PMID 9837935, 3942774, 2377602, 10224163
   KEGG R07039; MetaNetX MNXR103944

117. MAR01054, EC 2.5.1.18
   GSH + hepoxilin A3 <=> hepoxilin A3-c  (peroxisome)
   Genes: MGST1 or GSTO2 or GSTP1 or MGST2 or GSTT2 or GSTZ1 or GSTT2B or GSTM1 or GSTM5 or GSTM3 or MGST3 or PTGES or GSTO1 or HPGDS or GSTM4 or GSTA4 or GSTA3 or GSTA5 or GSTK1 or GSTM2 or GSTA1 or GSTA2
   Evidence: PMID 9755286
   MetaNetX MNXR103945

118. MAR01058, EC 3.3.2.9, 3.3.2.10
   H2O + hepoxilin A3 <=> trioxilin A3  (peroxisome)
   Genes: EPHX2 or EPHX1
   Evidence: PMID 3942774
   MetaNetX MNXR103943